Butanoate metabolism in Fructilactobacillus fructivorans
Subsystem of Lactobacillus fructivorans KCTC 3543 (Tjmoutinho/Lactobacillus), a genome-scale metabolic model of Fructilactobacillus fructivorans. It holds 3 reactions and 2 genes.
The model file names no subsystems; reactions are grouped by the subsystem or pathway that their identifiers have in BiGG, VMH, KEGG or MetaCyc, so a group may be only a fragment of its pathway.

- NAD + BDOH <-> NADH + H+ + ACTN in the cytosol. (R,R)-Butane-2,3-diol:NAD+ oxidoreductase (EC 1.1.1.4), encoded by 941770_._3_._peg_._860.
- ACTN <-> (S)-Acetoin in the cytosol. (R)-Acetoin racemase (EC 5.1.2.4), encoded by 941770_._3_._peg_._254.
- NAD + ACTN <-> NADH + H+ + DTYL in the cytosol. Acetoin:NAD+ oxidoreductase (EC 1.1.1.-, 1.1.1.304, 1.1.1.5), encoded by 941770_._3_._peg_._860.